Pathway: Sulfur cycle - Capnocytophaga sputigena
KEGG pathway cspu01320
Organism: Capnocytophaga sputigena (Prokaryotes > Bacteria > Bacteroidota > Capnocytophaga)
The steps and any description are KEGG's general ones. This genome's genes are matched to them by orthology.
Only part of this genome's gene assignments is listed here.
Class: Pathway map

## Reactions
- Sulfate => Adenylyl sulfate. ATP + Sulfate <=> Diphosphate + Adenylyl sulfate (R00529, EC 2.7.7.4). Catalysed by sulfate adenylyltransferase subunit 1: CGC55_12805; sulfate adenylyltransferase subunit 2: CGC55_06415.
- 3'-Phosphoadenylyl sulfate => Sulfite. Thioredoxin + 3'-Phosphoadenylyl sulfate <=> Thioredoxin disulfide + Sulfite + Adenosine 3',5'-bisphosphate (R02021, EC 1.8.4.8). Catalysed by phosphoadenosine phosphosulfate reductase: CGC55_09945.
- Sulfite => Hydrogen sulfide. Hydrogen sulfide + 3 NADP+ + 3 H2O <=> Sulfite + 3 NADPH + 3 H+ (R00858, EC 1.8.1.2). Catalysed by sulfite reductase (NADPH) flavoprotein alpha-component: CGC55_08670.
- Hydrogen sulfide => L-Cysteine. O-Acetyl-L-serine + Hydrogen sulfide <=> L-Cysteine + Acetate (R00897, EC 2.5.1.47). Catalysed by cysteine synthase: cysK (CGC55_02370).

## Modules complete in this genome
- Cysteine biosynthesis, serine => cysteine (M00021)
